glycerophospholipid metabolism in an organism or community that the file does not name
Subsystem of Model Exported from COBRA Toolbox (emilpaulitz/PCM), a genome-scale metabolic model of an organism or community that the file does not name. It holds 4 reactions.

reaction | equation | compartment | EC | gene rule | PMID
PLD_h1: phospholipase D | H2O, water [cytosol] + [GP0101] PC(16:0/18:2(9Z,12Z)) [outerChloroplastEnvelopeMembrane] -> Choline [cytosol] + H+, proton [cytosol] + [GP1001] PA(16:0/18:2(9Z,12Z)), eukaryotic [outerChloroplastEnvelopeMembrane] | several | 3.1.4.4 | - | -
PLD_h2: phospholipase D | H2O, water [cytosol] + [GP0101] PC(18:2(9Z,12Z)/18:2(9Z,12Z)) [outerChloroplastEnvelopeMembrane] -> Choline [cytosol] + H+, proton [cytosol] + [GP1001] PA(18:2(9Z,12Z)/18:2(9Z,12Z)) [outerChloroplastEnvelopeMembrane] | several | 3.1.4.4 | - | -
R00842: sn-Glycerol-3-phosphate:NAD+ 2-oxidoreductase | NADH + H+, proton + glycerone phosphate -> NAD+ + sn-Glycerol 3-phosphate | chloroplast | 1.1.1.8 | - | -
R00844: sn-glycerol-3-phosphate:NADP+ 2-oxidoreductase | NADP+ + sn-Glycerol 3-phosphate -> NADPH + H+, proton + glycerone phosphate | chloroplast | 1.1.1.94 | - | -